Cardiolipin Biosynthesis CL(a-13:0/a-21:0/i-18:0/a-17:0)[rac] (PW579113)

Organism: Bos taurus
Category: Metabolic
Propagated by homology from PW375443

Reactions among these elements
1. Dihydroxyacetone phosphate + NADH => Glycerol 3-phosphate + NAD; catalysed by Glycerol-3-phosphate dehydrogenase [NAD(+)], cytoplasmic (GPD1)
2. Anteisotridecanoyl-CoA + Glycerol 3-phosphate => Coenzyme A + LysoPA(a-13:0/0:0); catalysed by Glycerol-3-phosphate acyltransferase
3. LysoPA(a-13:0/0:0) + Anteisoheneicosanoyl-CoA => PA(a-13:0/a-21:0) + Coenzyme A; catalysed by 1-Acyl-sn-glycerol-3-phosphate acyltransferase epsilon
4. Cytidine triphosphate + PA(a-13:0/a-21:0) => Pyrophosphate + CDP-DG(a-13:0/a-21:0); catalysed by Phosphatidate cytidylyltransferase 2
5. CDP-DG(a-13:0/a-21:0) + Glycerol 3-phosphate => PGP(a-13:0/a-21:0) + Cytidine monophosphate; catalysed by CDP-diacylglycerol--glycerol-3-phosphate 3-phosphatidyltransferase, mitochondrial

Proteins
Glycerol-3-phosphate dehydrogenase [NAD(+)], cytoplasmic (GPD1, Q5EA88); Glycerol-3-phosphate dehydrogenase [NAD(+)], cytoplasmic (GPD1, Q2HJE6); Phosphatidate cytidylyltransferase 2 (CDS2, A0JNC1); CDP-diacylglycerol--glycerol-3-phosphate 3-phosphatidyltransferase, mitochondrial (PGS1, Q2KJ28); Glycerol-3-phosphate acyltransferase; 1-Acyl-sn-glycerol-3-phosphate acyltransferase epsilon; Phosphatidylglycerophosphatase and protein-tyrosine phosphatase 1; Cardiolipin synthase

Genes in the diagram
GPAM, AGPAT4, PTPMT1, CRLS1

Metabolites
Anteisoheneicosanoyl-CoA; Anteisotridecanoyl-CoA; CDP-DG(a-13:0/a-21:0); CDP-DG(i-18:0/a-17:0); Coenzyme A; Cytidine monophosphate; Cytidine triphosphate; Dihydroxyacetone phosphate; Glycerol 3-phosphate; Hydrogen Ion; LysoPA(a-13:0/0:0); NAD; NADH; PA(a-13:0/a-21:0); PG(16:0/16:0); PGP(a-13:0/a-21:0); Phosphate; Pyrophosphate; Water

Description
Cardiolipin (CL) is an important component of the inner mitochondrial membrane where it constitutes about 20% of the total lipid composition. It is essential for the optimal function of numerous enzymes that are involved in mitochondrial energy metabolism (Wikipedia). Cardiolipin biosynthesis occurs mainly in the mitochondria, but there also exists an alternative synthesis route for CDP-diacylglycerol that takes place in the endoplasmic reticulum. This second route may supplement this pathway. All membrane-localized enzymes are coloured dark green in the image. First, dihydroxyacetone phosphate (or glycerone phosphate) from glycolysis is used by the cytosolic enzyme glycerol-3-phosphate dehydrogenase [NAD(+)] to synthesize sn-glycerol 3-phosphate. Second, the mitochondrial outer membrane enzyme glycerol-3-phosphate acyltransferase esterifies an acyl-group to the sn-1 position of sn-glycerol 3-phosphate to form 1-acyl-sn-glycerol 3-phosphate (lysophosphatidic acid or LPA). Third, the enzyme 1-acyl-sn-glycerol-3-phosphate acyltransferase converts LPA into phosphatidic acid (PA or 1,2-diacyl-sn-glycerol 3-phosphate) by esterifying an acyl-group to the sn-2 position of the glycerol backbone. PA is then transferred to the inner mitochondrial membrane to continue cardiolipin synthesis. Fourth, magnesium-dependent phosphatidate cytidylyltransferase catalyzes the conversion of PA into CDP-diacylglycerol. Fifth, CDP-diacylglycerol--glycerol-3-phosphate 3-phosphatidyltransferase synthesizes phosphatidylglycerophosphate (PGP). Sixth, phosphatidylglycerophosphatase and protein-tyrosine phosphatase dephosphorylates PGP to form phosphatidylglycerol (PG). Last, cardiolipin synthase catalyzes the synthesis of cardiolipin by transferring a phosphatidyl group from a second CDP-diacylglycerol to PG. It requires a divalent metal cation cofactor.